One subsystem of Metapenta model (FLAGlab/MetaPeNTACore), a genome-scale metabolic model of an organism or community that the file does not name: 44 reactions and 3 genes.
The model file names no subsystems; reactions are grouped by the subsystem or pathway that their identifiers have in BiGG, VMH, KEGG or MetaCyc, so a group may be only a fragment of its pathway.

reaction | equation | compartment | EC | gene rule | PMID
acetyl-CoA:carbon-dioxide ligase (ADP-forming) | ATP; + Acetyl-CoA; + HCO3-; <=> ADP; + Orthophosphate; + Malonyl-CoA; | several | - | - | -
malonyl-CoA:[acyl-carrier-protein] S-malonyltransferase | Malonyl-CoA; + Acyl-carrier protein; <=> CoA; + Malonyl-[acyl-carrier protein]; | several | - | 2.3.1.- | -
palmitate:CoA ligase (AMP-forming) | ATP; + Hexadecanoic acid; + CoA; <=> AMP; + Palmitoyl-CoA; + Diphosphate; | several | - | - | -
acyl-[acyl-carrier-protein]:malonyl-[acyl-carrier-protein] C-acyltransferase (decarboxylating) | Acetyl-[acyl-carrier protein]; + Malonyl-[acyl-carrier protein]; <=> Acetoacetyl-[acp]; + CO2; + Acyl-carrier protein; | several | - | 2.3.1.- | -
dodecanoyl-[acyl-carrier-protein]:malonyl-[acyl-carrier-protein] C-acyltransferase (decarboxylating) | Dodecanoyl-[acyl-carrier protein]; + Malonyl-[acyl-carrier protein]; <=> 3-Oxotetradecanoyl-[acp]; + CO2; + Acyl-carrier protein; | several | - | 2.3.1.- | -
butyryl-[acyl-carrier protein]:malonyl-[acyl-carrier-protein] C-acyltransferase (decarboxylating) | Butyryl-[acp]; + Malonyl-[acyl-carrier protein]; <=> 3-Oxohexanoyl-[acp]; + CO2; + Acyl-carrier protein; | several | - | 2.3.1.- | -
hexanoyl-[acyl-carrier protein]:malonyl-[acyl-carrier-protein] C-acyltransferase (decarboxylating) | Hexanoyl-[acp]; + Malonyl-[acyl-carrier protein]; <=> 3-Oxooctanoyl-[acp]; + CO2; + Acyl-carrier protein; | several | - | 2.3.1.- | -
octanoyl-[acyl-carrier protein]:malonyl-[acyl-carrier-protein] C-acyltransferase (decarboxylating) | Octanoyl-[acp]; + Malonyl-[acyl-carrier protein]; <=> 3-Oxodecanoyl-[acp]; + CO2; + Acyl-carrier protein; | several | - | 2.3.1.- | -
decanoyl-[acyl-carrier protein]:malonyl-[acyl-carrier-protein] C-acyltransferase (decarboxylating) | Decanoyl-[acp]; + Malonyl-[acyl-carrier protein]; <=> 3-Oxododecanoyl-[acp]; + CO2; + Acyl-carrier protein; | several | - | 2.3.1.- | -
tetradecanoyl-[acyl-carrier protein]:malonyl-[acyl-carrier-protein] C-acyltransferase (decarboxylating) | Tetradecanoyl-[acp]; + Malonyl-[acyl-carrier protein]; <=> 3-Oxohexadecanoyl-[acp]; + CO2; + Acyl-carrier protein; | several | - | 2.3.1.- | -
3oxoacyl-acp synthase (c18:0) | Hexadecanoyl-[acp]; + Malonyl-[acyl-carrier protein]; <=> 3-Oxostearoyl-[acp]; + Acyl-carrier protein; + CO2; | several | - | 2.3.1.- | -
hexadecanoyl-[acyl-carrier protein] hydrolase | Hexadecanoyl-[acp]; + H2O; <=> Acyl-carrier protein; + Hexadecanoic acid; | several | - | - | -
oleoyl-[acyl-carrier-protein] hydrolase | Oleoyl-[acyl-carrier protein]; + H2O; <=> Acyl-carrier protein; + (9Z)-Octadecenoic acid; | several | - | - | -
dodecanoyl-[acyl-carrier-protein] hydrolase | Dodecanoyl-[acyl-carrier protein]; + H2O; <=> Acyl-carrier protein; + Dodecanoic acid; | several | - | - | -
octanoyl-[acyl-carrier protein] hydrolase | Octanoyl-[acp]; + H2O; <=> Acyl-carrier protein; + Octanoic acid; | several | - | - | -
decanoyl-[acyl-carrier protein] hydrolase | Decanoyl-[acp]; + H2O; <=> Acyl-carrier protein; + Decanoic acid; | several | - | - | -
tetradecanoyl-[acyl-carrier protein] hydrolase | Tetradecanoyl-[acp]; + H2O; <=> Acyl-carrier protein; + Tetradecanoic acid; | several | - | - | -
hexadecenoyl-[acyl-carrier protein] hydrolase | Hexadecenoyl-[acyl-carrier protein]; + H2O; <=> Acyl-carrier protein; + (9Z)-Hexadecenoic acid; | several | - | - | -
octadecanoyl-[acyl-carrier protein] hydrolase | Octadecanoyl-[acyl-carrier protein]; + H2O; <=> Acyl-carrier protein; + Octadecanoic acid; | several | - | - | -
3oxoacyl-acp reductase (c18:0) | 3-Oxostearoyl-[acp]; + NADPH; + H+; <=> (3R)-3-Hydroxyoctadecanoyl-[acyl-carrier protein]; + NADP+; | several | - | 2.3.1.- | -
butyryl-[acp]:NADP+ trans-2-oxidoreductase | Butyryl-[acp]; + NADP+; <=> But-2-enoyl-[acyl-carrier protein]; + NADPH; + H+; | several | - | 1.3.1.- | -
(3R)-3-hydroxybutanoyl-[acyl-carrier protein]:NADP+ oxidoreductase | (3R)-3-Hydroxybutanoyl-[acyl-carrier protein]; + NADP+; <=> Acetoacetyl-[acp]; + NADPH; + H+; | several | - | 1.1.1.- or 2.3.1.- | -
(3R)-3-hydroxydecanoyl-[acyl-carrier-protein]:NADP+ oxidoreductase | (3R)-3-Hydroxydecanoyl-[acyl-carrier protein]; + NADP+; <=> 3-Oxodecanoyl-[acp]; + NADPH; | several | - | 1.1.1.- or 2.3.1.- | -
(3R)-3-hydroxyoctanoyl-[acyl-carrier-protein]:NADP+ oxidoreductase | (3R)-3-Hydroxyoctanoyl-[acyl-carrier protein]; + NADP+; <=> 3-Oxooctanoyl-[acp]; + NADPH; + H+; | several | - | 1.1.1.- or 2.3.1.- | -
(3R)-3-hydroxypalmitoyl-[acyl-carrier-protein]:NADP+ oxidoreductase | (3R)-3-Hydroxypalmitoyl-[acyl-carrier protein]; + NADP+; <=> 3-Oxohexadecanoyl-[acp]; + NADPH; + H+; | several | - | 1.1.1.- or 2.3.1.- | -
(3R)-3-hydroxytetradecanoyl-[acyl-carrier-protein]:NADP+ oxidoreductase | (3R)-3-Hydroxytetradecanoyl-[acyl-carrier protein]; + NADP+; <=> 3-Oxotetradecanoyl-[acp]; + NADPH; + H+; | several | - | 1.1.1.- or 2.3.1.- | -
dodecanoyl-[acp]:NADP+ trans-2-oxidoreductase | Dodecanoyl-[acyl-carrier protein]; + NADP+; <=> trans-Dodec-2-enoyl-[acp]; + NADPH; + H+; | several | - | 1.3.1.- | -
(3R)-3-hydroxyhexanoyl-[acyl-carrier-protein]:NADP+ oxidoreductase | (3R)-3-Hydroxyhexanoyl-[acyl-carrier protein]; + NADP+; <=> 3-Oxohexanoyl-[acp]; + NADPH; + H+; | several | - | 1.1.1.- or 2.3.1.- | -
hexanoyl-[acp]:NADP+ trans-2-oxidoreductase | Hexanoyl-[acp]; + NADP+; <=> trans-Hex-2-enoyl-[acp]; + NADPH; + H+; | several | - | 1.3.1.- | -
octanoyl-[acp]:NADP+ trans-2-oxidoreductase | Octanoyl-[acp]; + NADP+; <=> trans-Oct-2-enoyl-[acp]; + NADPH; + H+; | several | - | 1.3.1.- | -
decanoyl-[acp]:NADP+ trans-2-oxidoreductase | Decanoyl-[acp]; + NADP+; <=> trans-Dec-2-enoyl-[acp]; + NADPH; + H+; | several | - | 1.3.1.- | -
(3R)-3-hydroxydodecanoyl-[acyl-carrier-protein]:NADP+ oxidoreductase | (3R)-3-Hydroxydodecanoyl-[acyl-carrier protein]; + NADP+; <=> 3-Oxododecanoyl-[acp]; + NADPH; + H+; | several | - | 1.1.1.- or 2.3.1.- | -
tetradecanoyl-[acp]:NADP+ trans-2-oxidoreductase | Tetradecanoyl-[acp]; + NADP+; <=> trans-Tetradec-2-enoyl-[acp]; + NADPH; + H+; | several | - | 1.3.1.- | -
hexadecanoyl-[acp]:NADP+ trans-2-oxidoreductase | Hexadecanoyl-[acp]; + NADP+; <=> trans-Hexadec-2-enoyl-[acp]; + NADPH; + H+; | several | - | 1.3.1.- | -
stearoyl-[acyl-carrier protein],reduced-ferredoxin:oxygen oxidoreductase (9,10 cis-dehydrogenating) | Octadecanoyl-[acyl-carrier protein]; + 2 Reduced ferredoxin; + Oxygen; + 2 H+; <=> Oleoyl-[acyl-carrier protein]; + 2 Oxidized ferredoxin; + 2 H2O; | several | - | - | -
hexadecanoyl-[acyl-carrier protein],reduced-ferredoxin:oxygen oxidoreductase (9,10 cis-dehydrogenating) | Hexadecanoyl-[acp]; + 2 Reduced ferredoxin; + Oxygen; + 2 H+; <=> Hexadecenoyl-[acyl-carrier protein]; + 2 Oxidized ferredoxin; + 2 H2O; | several | - | - | -
butyryl-[acp]:NAD+ trans-2-oxidoreductase | Butyryl-[acp]; + NAD+; <=> But-2-enoyl-[acyl-carrier protein]; + NADH; + H+; | several | - | 2.3.1.- | -
dodecanoyl-[acp]:NAD+ trans-2-oxidoreductase | Dodecanoyl-[acyl-carrier protein]; + NAD+; <=> trans-Dodec-2-enoyl-[acp]; + NADH; + H+; | several | - | 2.3.1.- | -
hexanoyl-[acp]:NAD+ trans-2-oxidoreductase | Hexanoyl-[acp]; + NAD+; <=> trans-Hex-2-enoyl-[acp]; + NADH; + H+; | several | - | 2.3.1.- | -
octanoyl-[acp]:NAD+ trans-2-oxidoreductase | Octanoyl-[acp]; + NAD+; <=> trans-Oct-2-enoyl-[acp]; + NADH; + H+; | several | - | 2.3.1.- | -
decanoyl-[acp]:NAD+ trans-2-oxidoreductase | Decanoyl-[acp]; + NAD+; <=> trans-Dec-2-enoyl-[acp]; + NADH; + H+; | several | - | 2.3.1.- | -
tetradecanoyl-[acp]:NAD+ trans-2-oxidoreductase | Tetradecanoyl-[acp]; + NAD+; <=> trans-Tetradec-2-enoyl-[acp]; + NADH; + H+; | several | - | 2.3.1.- | -
hexadecanoyl-[acp]:NAD+ trans-2-oxidoreductase | Hexadecanoyl-[acp]; + NAD+; <=> trans-Hexadec-2-enoyl-[acp]; + NADH; + H+; | several | - | 2.3.1.- | -
octadecanoyl-[acp]:NAD+ trans-2-oxidoreductase | (2E)-Octadecenoyl-[acp]; + NADH; + H+; <=> Octadecanoyl-[acyl-carrier protein]; + NAD+; | several | - | 1.3.1.- or 2.3.1.- | -

Genes: 2.3.1.-, 1.3.1.-, 1.1.1.-

Subsystem: Fatty acid biosynthesis